One subsystem of KBase model GCF_001021385.1, a genome-scale metabolic model of Mycobacterium sp. EPa45: 4 reactions and 6 genes.
The model file names no subsystems; reactions are grouped by the subsystem or pathway that their identifiers have in BiGG, VMH, KEGG or MetaCyc, so a group may be only a fragment of its pathway.

- NAD + (R)-3-Hydroxybutanoate ⇌ NADH + H+ + Acetoacetate in the cytosol. (R)-3-Hydroxybutanoate:NAD+ oxidoreductase (EC 1.1.1.30), encoded by AB431_RS26525.
- Succinyl-CoA + Acetoacetate ⇌ Succinate + Acetoacetyl-CoA in the cytosol. succinyl-CoA:acetoacetate CoA-transferase (EC 2.8.3.5), encoded by AB431_RS21900 or AB431_RS21895.
- H2O + Acetyl-CoA + Acetoacetyl-CoA → CoA + H+ + HMG-CoA in the cytosol. acetyl-CoA:acetoacetyl-CoA C-acetyltransferase (thioester-hydrolysing, carboxymethyl-forming) (EC 2.3.3.10, 4.1.3.5), encoded by AB431_RS21640.
- HMG-CoA ⇌ Acetyl-CoA + Acetoacetate in the cytosol. (S)-3-hydroxy-3-methylglutaryl-CoA acetoacetate-lyase (acetyl-CoA-forming) (EC 4.1.3.4), encoded by AB431_RS21060 and AB431_RS08805.

Genes: AB431_RS21640, AB431_RS21900, AB431_RS21895, AB431_RS26525, AB431_RS21060, AB431_RS08805

Subsystem: Synthesis and degradation of ketone bodies